One subsystem of AGORA 1.03 Bacteroides coprocola M16, DSM 17136, a genome-scale metabolic model of Bacteroides coprocola M16, DSM 17136: 4 reactions and 2 genes.

1. Arogenate dehydrogenase (NAD+)
   L-Arogenate + NAD+ ⇌ CO2 + NADH + L-tyrosine  (cytosol)
   Genes: 470145.6.peg.3465

2. Tyrosine Transaminase, EC 2.6.1.1, 2.6.1.5, 2.6.1.57
   2-Oxoglutarate + L-tyrosine ⇌ 3-(4-hydroxyphenyl)pyruvate + L-glutamate(1-)  (cytosol)
   Genes: 470145.6.peg.2108

3. prephenate dehydrogenase, EC 1.3.1.12
   NAD+ + Prephenate → 3-(4-hydroxyphenyl)pyruvate + CO2 + NADH  (cytosol)
   Genes: 470145.6.peg.3465

4. PrephenateNADP+ oxidoreductase(decarboxylating), EC 1.3.1.13
   NADP+ + Prephenate → 3-(4-hydroxyphenyl)pyruvate + CO2 + NADPH  (cytosol)
   Genes: 470145.6.peg.3465

Genes: 470145.6.peg.3465, 470145.6.peg.2108

Subsystem: Tyrosine metabolism